Pathway: Cationic antimicrobial peptide (CAMP) resistance - Neisseria meningitidis 053442 (serogroup C)
KEGG pathway nmn01503
Organism: Neisseria meningitidis 053442 (serogroup C) (Prokaryotes > Bacteria > Betaproteobacteria > Neisseria)
Projected from a reference pathway through KEGG orthologs, so not all of it need apply to this organism.
Class: Human Diseases > Drug resistance: antimicrobial

Cationic antimicrobial peptides (CAMPs) play an important role in host defense against microbial infection and are key components of the innate immune response. These are found among all classes of life ranging from prokaryotes to humans. In addition to the natural peptides, thousands of synthetic variants have been produced. CAMPs weaken the integrity of the bacterial inner and outer membranes and subsequently kill bacterial cells. On the other hand, bacteria have developed a number of mechanisms against CAMPs. These resistance mechanisms include decreased affinity to CAMPs by substitution of anionic cell surface constituents with cationic molecules; biosynthesis and crosslinking of cell envelope components; external trapping mechanisms that bind or neutralize the CAMPs by direct secretion of proteins, or the release of CAMPs binding molecules from the host cell surface; membrane efflux pumps; and production of peptidases.

Interactions and regulation (reference wiring, genes placed by orthology)
Key: -> activation, -| inhibition, => induced expression, =| repressed expression, --- binding, -+- dissociation, ..> indirect effect, -/- lost interaction, ... state change.
mtrC --- mtrD
the complex of mtrC + mtrD --- natC
lpxA -> KDO2-lipid A

Genes
lpxA (NMCC_1974): acyl-[acyl-carrier-protein]--UDP-N-acetylglucosam O-acyltransferase [K00677; EC 2.3.1.129]
NMCC_0930: N-acetylmuramoyl-L-alanine amidase [K01448; EC 3.5.1.28]
NMCC_1015: N-acetylmuramoyl-L-alanine amidase [K01448; EC 3.5.1.28]
amiC (NMCC_1687): N-acetylmuramoyl-L-alanine amidase [K01448; EC 3.5.1.28]
mtrC (NMCC_1628): membrane fusion protein, multidrug efflux system [K03585]
dsbA1 (NMCC_1739): thiol:disulfide interchange protein DsbA [K03673; EC 1.8.4.15]
dsbA2 (NMCC_1851): thiol:disulphide interchange protein DsbA [K03673; EC 1.8.4.15]
dsbA3 (NMCC_1867): thiol:disulfide interchange protein DsbA [K03673; EC 1.8.4.15]
NMCC_1538: YhbX/YhjW/YijP/YjdB family protein [K03760; EC 2.7.8.43]
ppiA (NMCC_1174): peptidyl-prolyl cis-trans isomerase A [K03767; EC 5.2.1.8]
NMCC_0471: periplasmic serine protease [K04771; EC 3.4.21.107]
natC (NMCC_1650): outer membrane protein [K12340]
mtrD (NMCC_1627): multidrug efflux pump [K18138]
NMCC_0234: predicted membrane protein [K19239]
